Glycine and Serine Metabolism in Methanosarcina acetivorans C2A
Subsystem of iMAC868 (jplfaria/play), a genome-scale metabolic model of Methanosarcina acetivorans C2A. It holds 4 reactions and 6 genes.
The model file names no subsystems; reactions are grouped by the subsystem or pathway that their identifiers have in BiGG, VMH, KEGG or MetaCyc, so a group may be only a fragment of its pathway.

1. phosphoglycerate dehydrogenase, EC 1.1.1.95
   3-Phospho-D-glycerate + NAD+ <-> 3-Phosphohydroxypyruvate + NADH + H+  (cytosol)
   Genes: serA [MA0592] or MA_RS06920 [MA1334]

2. phosphoserine transaminase, EC 2.6.1.52
   O-Phospho-L-serine + 2-Oxoglutarate <-> L-Glutamate + 3-Phosphohydroxypyruvate  (cytosol)
   Genes: MA_RS11965 [MA2304]

3. phosphoserine phosphatase (L-serine), EC 3.1.3.3
   H2O + O-Phospho-L-serine -> Phosphate + L-Serine  (cytosol)
   Genes: serB [MA4429] or MA_RS23140 [MA4428]

4. (S)-alpha-hydroxyglutarate dehydrogenase, EC 1.1.1.272, 1.1.1.399, 1.1.1.
   NAD+ + (S)-2-Hydroxyglutarate <-> 2-Oxoglutarate + NADH + H+  (cytosol)
   Genes: MA_RS19105 [MA3665]